A KEGG organism pathway
Organism: Pseudomonas sp. Stari2 (Prokaryotes > Bacteria > other Gammaproteobacteria > Pseudomonas)
Projected from a reference pathway through KEGG orthologs, so not all of it need apply to this organism.
Only part of this genome's gene assignments is listed here. (part 5 of 8)

## Reaction sequence 72 (genes listed for only part of it)
7. 1-Hydroxy-2-methyl-2-butenyl 4-diphosphate <=> Isopentenyl diphosphate. 1-Hydroxy-2-methyl-2-butenyl 4-diphosphate + 2 Reduced ferredoxin + 2 H+ <=> Isopentenyl diphosphate + 2 Oxidized ferredoxin + H2O (R05884, EC 1.17.7.4). Catalysed by 4-hydroxy-3-methylbut-2-en-1-yl diphosphate reductase: ispH (NH234_25610).
8. Isopentenyl diphosphate <=> Dimethylallyl diphosphate. Reaction R01123.

## Reaction sequence 73
1. L-Glutamine <=> Carbamoyl phosphate. 2 ATP + L-Glutamine + HCO3- + H2O <=> 2 ADP + Orthophosphate + L-Glutamate + Carbamoyl phosphate (R00575, EC 6.3.5.5). Catalysed by carbamoyl-phosphate synthase large subunit: carB (NH234_04765); carbamoyl-phosphate synthase small subunit: carA (NH234_04760).
2. Carbamoyl phosphate <=> N-Carbamoyl-L-aspartate. Carbamoyl phosphate + L-Aspartate <=> Orthophosphate + N-Carbamoyl-L-aspartate (R01397, EC 2.1.3.2). Catalysed by aspartate carbamoyltransferase catalytic subunit: NH234_27975.
3. N-Carbamoyl-L-aspartate <=> (S)-Dihydroorotate. (S)-Dihydroorotate + H2O <=> N-Carbamoyl-L-aspartate (R01993, EC 3.5.2.3). Catalysed by dihydroorotase: NH234_00740, pyrC (NH234_23815), NH234_27980.
4. (S)-Dihydroorotate <=> Orotate. (S)-Dihydroorotate + Quinone <=> Orotate + Hydroquinone (R01868, EC 1.3.5.2). Catalysed by dihydroorotate dehydrogenase: NH234_10285.
5. Orotate + 5-Phospho-alpha-D-ribose 1-diphosphate <=> Orotidine 5'-phosphate. Orotidine 5'-phosphate + Diphosphate <=> Orotate + 5-Phospho-alpha-D-ribose 1-diphosphate (R01870, EC 2.4.2.10). Catalysed by orotate phosphoribosyltransferase: pyrE (NH234_00150).
6. Orotidine 5'-phosphate <=> UMP. Orotidine 5'-phosphate <=> UMP + CO2 (R00965, EC 4.1.1.23). Catalysed by orotidine-5'-phosphate decarboxylase: pyrF (NH234_22230).

## Reaction sequence 74 (genes listed for only part of it)
1. L-Lysine <=> D-Lysine. Reaction R00460.
2. D-Lysine <=> 6-Amino-2-oxohexanoate. Reaction R13034.
3. 6-Amino-2-oxohexanoate <=> Delta1-Piperideine-2-carboxylate. 6-Amino-2-oxohexanoate <=> Delta1-Piperideine-2-carboxylate + H2O (R04175). Non-enzymatic.
4. Delta1-Piperideine-2-carboxylate <=> L-Pipecolate. L-Pipecolate + NADP+ <=> Delta1-Piperideine-2-carboxylate + NADPH + H+ (R02203, EC 1.5.1.21). Catalysed by delta1-piperideine-2-carboxylate reductase: NH234_16245.
5. L-Pipecolate <=> (S)-2,3,4,5-Tetrahydropyridine-2-carboxylate. (S)-2,3,4,5-Tetrahydropyridine-2-carboxylate <=> L-Pipecolate (R08414). Catalysed by L-pipecolate oxidase: NH234_03675.
6. (S)-2,3,4,5-Tetrahydropyridine-2-carboxylate <=> L-2-Aminoadipate 6-semialdehyde. Reaction R02317.
7. L-2-Aminoadipate 6-semialdehyde <=> L-2-Aminoadipate (R13037). Catalysed by L-aminoadipate-semialdehyde dehydrogenase: NH234_03670.
8. L-2-Aminoadipate <=> 2-Oxoadipate. L-2-Aminoadipate + 2-Oxoglutarate <=> 2-Oxoadipate + L-Glutamate (R01939, EC 2.6.1.39). Catalysed by 2-aminoadipate transaminase: NH234_09885.
9. 2-Oxoadipate <=> (R)-2-Hydroxyglutarate. 2-Oxoadipate + Oxygen <=> (R)-2-Hydroxyglutarate + CO2 (R13011, EC 1.13.11.93). Catalysed by 2-oxoadipate dioxygenase/decarboxylase: NH234_11990.
10. (R)-2-Hydroxyglutarate <=> 2-Oxoglutarate (R13036, EC 1.1.-.-). Catalysed by (R)-2-hydroxyglutarate dehydrogenase: NH234_17730.
11. 2-Oxoglutarate <=> Succinate. Reaction R12216.

## Reaction sequence 75 (genes listed for only part of it)
1. Glycine <=> L-Serine. Reaction R00945 (NH234_08785, NH234_25750, NH234_27465), as in step 4 of reaction sequence 21.
2. L-Serine <=> Hydroxypyruvate. Reaction R00588.
3. Hydroxypyruvate <=> D-Glycerate. D-Glycerate + NAD+ <=> Hydroxypyruvate + NADH + H+ (R01388, EC 1.1.1.29, 1.1.1.81). Catalysed by glycerate dehydrogenase: NH234_24830; glyoxylate/hydroxypyruvate/2-ketogluconate reductase: NH234_05720; glyoxylate/hydroxypyruvate reductase: NH234_15025, NH234_20670.
4. D-Glycerate <=> 2-Phospho-D-glycerate. D-Glycerate + ATP <=> 2-Phospho-D-glycerate + ADP (R08572, EC 2.7.1.165). Catalysed by glycerate 2-kinase: NH234_14495; glycerate 2-kinase: NH234_09290.
5. 2-Phospho-D-glycerate <=> Phosphoenolpyruvate. Reaction R00658 (eno), as in step 2 of reaction sequence 16.
6. Phosphoenolpyruvate <=> Oxaloacetate. Reaction R00345 (ppc), as in step 3 of reaction sequence 70.
7. Oxaloacetate <=> (S)-Malate. Reaction R00342.
8. (S)-Malate <=> L-Malyl-CoA. Reaction R01256.
9. L-Malyl-CoA <=> Glyoxylate. Reaction R00473.
10. Glyoxylate <=> Glycine. Reaction R00588.

## Reaction sequence 76 (genes listed for only part of it)
1. Acetyl-CoA + Oxaloacetate <=> Citrate. Reaction R00351 (gltA, prpC), as in step 1 of reaction sequence 19.
2. Citrate <=> cis-Aconitate. Reaction R01325 (acnB, acnA), as in step 2 of reaction sequence 19.
3. cis-Aconitate <=> Isocitrate. Reaction R01900 (acnB, acnA), as in step 2 of reaction sequence 19.
4. Isocitrate <=> Glyoxylate. Isocitrate <=> Succinate + Glyoxylate (R00479, EC 4.1.3.1). Catalysed by isocitrate/methylisocitrate lyase: aceA.
5. Acetyl-CoA + Glyoxylate <=> (S)-Malate. (S)-Malate + CoA <=> Acetyl-CoA + H2O + Glyoxylate (R00472, EC 2.3.3.9). Catalysed by malate synthase: NH234_27340.
6. (S)-Malate <=> Oxaloacetate. Reaction R00342.

## Reaction sequence 77 (genes listed for only part of it)
1. Xanthine <=> Urate. Reaction R02103 (NH234_12260, NH234_12265, xdhA, xdhB, paoA), as in step 7 of reaction sequence 29.
2. Urate <=> 5-Hydroxyisourate. Reaction R02106 or R09514.
3. 5-Hydroxyisourate <=> 5-Hydroxy-2-oxo-4-ureido-2,5-dihydro-1H-imidazole-5-carboxylate. 5-Hydroxyisourate + H2O <=> 5-Hydroxy-2-oxo-4-ureido-2,5-dihydro-1H-imidazole-5-carboxylate (R06601, EC 3.5.2.17). Catalysed by 5-hydroxyisourate hydrolase: uraH (NH234_09860).
4. 5-Hydroxy-2-oxo-4-ureido-2,5-dihydro-1H-imidazole-5-carboxylate <=> (S)-Allantoin. 5-Hydroxy-2-oxo-4-ureido-2,5-dihydro-1H-imidazole-5-carboxylate <=> (S)-Allantoin + CO2 (R06604, EC 4.1.1.97). Catalysed by 2-oxo-4-hydroxy-4-carboxy-5-ureidoimidazoline decarboxylase: uraD (NH234_09850).
5. (S)-Allantoin <=> Allantoate. (S)-Allantoin + H2O <=> Allantoate (R02425, EC 3.5.2.5). Catalysed by allantoinase: puuE (NH234_09855).
6. Allantoate <=> Urea. Allantoate + H2O <=> (S)-Ureidoglycolate + Urea (R02422, EC 3.5.3.4). Catalysed by allantoicase: alc (NH234_09845).

## Reaction sequence 78 (genes listed for only part of it)
1. D-Glucose 1-phosphate <=> ADP-glucose. Reaction R00948.
2. ADP-glucose <=> Amylose. ADP-glucose + Amylose <=> ADP + Amylose (R02421, EC 2.4.1.21). Catalysed by starch synthase: glgA (NH234_16340).
3. Amylose <=> Starch (R02110, EC 2.4.1.18). Catalysed by 1,4-alpha-glucan branching enzyme: glgB (NH234_16405).
4. Starch <=> Maltodextrin. Starch + n H2O <=> (n+1) Maltodextrin (R11261, EC 3.2.1.68). Catalysed by isoamylase: glgX (NH234_16365).
5. Maltodextrin <=> 1-alpha-D-[(1->4)-alpha-D-Glucosyl](n-1)-alpha-D-glucopyranoside (R01824, EC 5.4.99.15). Catalysed by (1->4)-alpha-D-glucan 1-alpha-D-glucosylmutase: NH234_16355.
6. 1-alpha-D-[(1->4)-alpha-D-Glucosyl](n-1)-alpha-D-glucopyranoside <=> alpha,alpha-Trehalose. 1-alpha-D-[(1->4)-alpha-D-Glucosyl](n-1)-alpha-D-glucopyranoside + H2O <=> alpha,alpha-Trehalose + Maltodextrin (R11256, EC 3.2.1.141). Catalysed by maltooligosyltrehalose trehalohydrolase: treZ (NH234_16345).

## Reaction sequence 79 (genes listed for only part of it)
1. Sulfur-carrier protein <=> Adenylyl-[sulfur-carrier protein]. Reaction R07459.
2. Adenylyl-[sulfur-carrier protein] <=> Thiocarboxy-[sulfur-carrier protein]. [Enzyme]-S-sulfanylcysteine + Adenylyl-[sulfur-carrier protein] + Reduced acceptor <=> AMP + Thiocarboxy-[sulfur-carrier protein] + [Enzyme]-cysteine + Acceptor (R07461, EC 2.8.1.4). Catalysed by tRNA uracil 4-sulfurtransferase: thiI (NH234_02650).
3. New starting compound: Glycine <=> Iminoglycine. Glycine + Oxygen <=> Iminoglycine + Hydrogen peroxide (R07463, EC 1.4.3.19). Catalysed by glycine oxidase: thiO (NH234_25570).
4. 1-Deoxy-D-xylulose 5-phosphate + Iminoglycine + Thiocarboxy-[sulfur-carrier protein] <=> 2-[(2R,5Z)-2-Carboxy-4-methylthiazol-5(2H)-ylidene]ethyl phosphate. Reaction R10247.
5. 2-[(2R,5Z)-2-Carboxy-4-methylthiazol-5(2H)-ylidene]ethyl phosphate <=> 2-(2-Carboxy-4-methylthiazol-5-yl)ethyl phosphate. Reaction R09977.
6. New starting compound: Aminoimidazole ribotide <=> 4-Amino-2-methyl-5-(phosphooxymethyl)pyrimidine. Aminoimidazole ribotide + S-Adenosyl-L-methionine <=> 4-Amino-2-methyl-5-(phosphooxymethyl)pyrimidine + 5'-Deoxyadenosine + L-Methionine + Formate + CO (R03472, EC 4.1.99.17). Catalysed by phosphomethylpyrimidine synthase: thiC (NH234_03375).
7. 4-Amino-2-methyl-5-(phosphooxymethyl)pyrimidine <=> 4-Amino-5-hydroxymethyl-2-methylpyrimidine diphosphate. Reaction R04509.
8. 4-Amino-5-hydroxymethyl-2-methylpyrimidine diphosphate + 2-(2-Carboxy-4-methylthiazol-5-yl)ethyl phosphate <=> Thiamin monophosphate. 4-Amino-5-hydroxymethyl-2-methylpyrimidine diphosphate + 2-(2-Carboxy-4-methylthiazol-5-yl)ethyl phosphate <=> Thiamin monophosphate + Diphosphate + CO2 (R10712, EC 2.5.1.3). Catalysed by thiamine-phosphate pyrophosphorylase: thiE (NH234_26090).
9. Thiamin monophosphate <=> Thiamin diphosphate. ATP + Thiamin monophosphate <=> ADP + Thiamin diphosphate (R00617, EC 2.7.4.16). Catalysed by thiamine-monophosphate kinase: thiL (NH234_26445).

## Reaction sequence 80 (genes listed for only part of it)
1. L-Tyrosine <=> 3-(4-Hydroxyphenyl)pyruvate. L-Tyrosine + 2-Oxoglutarate <=> 3-(4-Hydroxyphenyl)pyruvate + L-Glutamate (R00734, EC 2.6.1.1, 2.6.1.57, 2.6.1.9). Catalysed by aspartate aminotransferase: NH234_08820; histidinol-phosphate aminotransferase: hisC; aromatic-amino-acid transaminase: NH234_10715.
2. 3-(4-Hydroxyphenyl)pyruvate <=> Homogentisate. Reaction R02521.
3. Homogentisate <=> 4-Maleylacetoacetate. Homogentisate + Oxygen <=> 4-Maleylacetoacetate (R02519, EC 1.13.11.5). Catalysed by homogentisate 1,2-dioxygenase: hmgA (NH234_05595).
4. 4-Maleylacetoacetate <=> 4-Fumarylacetoacetate (R03181, EC 5.2.1.2). Catalysed by maleylacetoacetate isomerase: maiA (NH234_05605).
5. 4-Fumarylacetoacetate <=> Acetoacetate + Fumarate. Acetoacetate + Fumarate <=> 4-Fumarylacetoacetate + H2O (R01364, EC 3.7.1.2). Catalysed by fumarylacetoacetase: fahA (NH234_05600), fahA (NH234_15265).

## Reaction sequence 81 (genes listed for only part of it)
1. L-Glutamate <=> 4-Aminobutanoate. Reaction R00261.
2. 4-Aminobutanoate <=> Succinate semialdehyde. 4-Aminobutanoate + 2-Oxoglutarate <=> Succinate semialdehyde + L-Glutamate (R01648, EC 2.6.1.19). Catalysed by 4-aminobutyrate aminotransferase / (S)-3-amino-2-methylpropionate transaminase / 5-aminovalerate transaminase: gabT, NH234_23960; 5-aminovalerate/4-aminobutyrate aminotransferase: gabT.
3. Succinate semialdehyde <=> Succinate. Succinate semialdehyde + NAD+ + H2O <=> Succinate + NADH + H+ (R00713, EC 1.2.1.16, 1.2.1.24). Catalysed by succinate-semialdehyde dehydrogenase / glutarate-semialdehyde dehydrogenase: gabD, NH234_15015, NH234_17785; succinate-semialdehyde dehydrogenase: NH234_17720. Alternatively: Succinate semialdehyde + NADP+ + H2O <=> Succinate + NADPH + H+ (R00714, EC 1.2.1.16, 1.2.1.79). Catalysed by succinate-semialdehyde dehydrogenase / glutarate-semialdehyde dehydrogenase: gabD, NH234_15015, NH234_17785; succinate-semialdehyde dehydrogenase: NH234_17720.

## Reaction sequence 82
1. Dimethylallyl diphosphate + Isopentenyl diphosphate <=> Geranyl diphosphate. Dimethylallyl diphosphate + Isopentenyl diphosphate <=> Diphosphate + Geranyl diphosphate (R01658, EC 2.5.1.1). Catalysed by geranylgeranyl diphosphate synthase, type II: ispA (NH234_26405).
2. Geranyl diphosphate + Isopentenyl diphosphate <=> trans,trans-Farnesyl diphosphate. Geranyl diphosphate + Isopentenyl diphosphate <=> Diphosphate + trans,trans-Farnesyl diphosphate (R02003, EC 2.5.1.10). Catalysed by geranylgeranyl diphosphate synthase, type II: ispA.
3. trans,trans-Farnesyl diphosphate + Isopentenyl diphosphate <=> Geranylgeranyl diphosphate. trans,trans-Farnesyl diphosphate + Isopentenyl diphosphate <=> Diphosphate + Geranylgeranyl diphosphate (R02061, EC 2.5.1.29). Catalysed by geranylgeranyl diphosphate synthase, type II: ispA.

## Reaction sequence 83 (genes listed for only part of it)
1. Putrescine <=> gamma-L-Glutamylputrescine. Reaction R07414.
2. gamma-L-Glutamylputrescine <=> gamma-Glutamyl-gamma-aminobutyraldehyde. gamma-L-Glutamylputrescine + H2O + Oxygen <=> gamma-Glutamyl-gamma-aminobutyraldehyde + Ammonia + Hydrogen peroxide (R07415, EC 1.4.3.-). Catalysed by gamma-glutamylputrescine oxidase: NH234_00055, NH234_10910, NH234_12345, NH234_12415, NH234_14855.
3. gamma-Glutamyl-gamma-aminobutyraldehyde <=> 4-(L-gamma-Glutamylamino)butanoate. gamma-Glutamyl-gamma-aminobutyraldehyde + NAD+ + H2O <=> 4-(L-gamma-Glutamylamino)butanoate + NADH + H+ (R07417, EC 1.2.1.99). Catalysed by 4-(gamma-glutamylamino)butanal dehydrogenase: NH234_26025. Alternatively: gamma-Glutamyl-gamma-aminobutyraldehyde + NADP+ + H2O <=> 4-(L-gamma-Glutamylamino)butanoate + NADPH + H+ (R07418, EC 1.2.1.99). Catalysed by 4-(gamma-glutamylamino)butanal dehydrogenase: NH234_26025.
4. 4-(L-gamma-Glutamylamino)butanoate <=> 4-Aminobutanoate. Reaction R07419.

## Reaction sequence 84 (genes listed for only part of it)
1. Sedoheptulose 7-phosphate <=> D-glycero-beta-D-manno-Heptose 7-phosphate. Reaction R05645.
2. D-glycero-beta-D-manno-Heptose 7-phosphate <=> D-glycero-beta-D-manno-Heptose 1,7-bisphosphate. ATP + D-glycero-beta-D-manno-Heptose 7-phosphate <=> ADP + D-glycero-beta-D-manno-Heptose 1,7-bisphosphate (R05646, EC 2.7.1.167). Catalysed by D-beta-D-heptose 7-phosphate kinase / D-beta-D-heptose 1-phosphate adenosyltransferase: hldE (NH234_03335).
3. D-glycero-beta-D-manno-Heptose 1,7-bisphosphate <=> D-glycero-beta-D-manno-Heptose 1-phosphate. D-glycero-beta-D-manno-Heptose 1,7-bisphosphate + H2O <=> D-glycero-beta-D-manno-Heptose 1-phosphate + Orthophosphate (R05647, EC 3.1.3.82). Catalysed by D-glycero-D-manno-heptose 1,7-bisphosphate phosphatase: gmhB (NH234_01005).
4. D-glycero-beta-D-manno-Heptose 1-phosphate <=> ADP-D-glycero-beta-D-manno-heptose. ATP + D-glycero-beta-D-manno-Heptose 1-phosphate <=> Diphosphate + ADP-D-glycero-beta-D-manno-heptose (R05644, EC 2.7.7.70). Catalysed by D-beta-D-heptose 7-phosphate kinase / D-beta-D-heptose 1-phosphate adenosyltransferase: hldE.
5. ADP-D-glycero-beta-D-manno-heptose <=> ADP-L-glycero-beta-D-manno-heptose. Reaction R05176.

## Reaction sequence 85 (genes listed for only part of it)
1. Tetrahydrofolate <=> 5,10-Methylenetetrahydrofolate. Reaction R00945 (NH234_08785, NH234_25750, NH234_27465), as in step 4 of reaction sequence 21.
2. 5,10-Methylenetetrahydrofolate <=> 5,10-Methenyltetrahydrofolate. 5,10-Methylenetetrahydrofolate + NADP+ <=> 5,10-Methenyltetrahydrofolate + NADPH (R01220, EC 1.5.1.5). Catalysed by methylenetetrahydrofolate dehydrogenase (NADP+) / methenyltetrahydrofolate cyclohydrolase: folD (NH234_19660).
3. 5,10-Methenyltetrahydrofolate <=> 10-Formyltetrahydrofolate. 5,10-Methenyltetrahydrofolate + H2O <=> 10-Formyltetrahydrofolate + H+ (R01655, EC 3.5.4.9). Catalysed by methylenetetrahydrofolate dehydrogenase (NADP+) / methenyltetrahydrofolate cyclohydrolase: folD.
4. 10-Formyltetrahydrofolate <=> Tetrahydrofolate. Reaction R00943.

## Reaction sequence 86 (genes listed for only part of it)
1. L-Valine <=> 3-Methyl-2-oxobutanoic acid. Reaction R01214 (NH234_18600), as in step 5 of reaction sequence 5.
2. 3-Methyl-2-oxobutanoic acid <=> 2-Dehydropantoate. 5,10-Methylenetetrahydrofolate + 3-Methyl-2-oxobutanoic acid + H2O <=> Tetrahydrofolate + 2-Dehydropantoate (R01226, EC 2.1.2.11). Catalysed by 3-methyl-2-oxobutanoate hydroxymethyltransferase: panB (NH234_25400).
3. 2-Dehydropantoate <=> (R)-Pantoate. Reaction R02472.
4. New starting compound: L-Aspartate <=> beta-Alanine. Reaction R00489.
5. (R)-Pantoate + beta-Alanine <=> Pantothenate. ATP + (R)-Pantoate + beta-Alanine <=> AMP + Diphosphate + Pantothenate (R02473, EC 6.3.2.1). Catalysed by pantoate--beta-alanine ligase: panC (NH234_25405).

## Reaction sequence 87 (genes listed for only part of it)
1. Pyruvate <=> (R)-2-Methylmalate. Reaction R07399.
2. (R)-2-Methylmalate <=> 2-Methylmaleate. (R)-2-Methylmalate <=> 2-Methylmaleate + H2O (R03896, EC 4.2.1.35). Catalysed by 3-isopropylmalate/(R)-2-methylmalate dehydratase large subunit: leuC; 3-isopropylmalate/(R)-2-methylmalate dehydratase small subunit: leuD.
3. 2-Methylmaleate <=> D-erythro-3-Methylmalate. 2-Methylmaleate + H2O <=> D-erythro-3-Methylmalate (R03898, EC 4.2.1.35). Catalysed by 3-isopropylmalate/(R)-2-methylmalate dehydratase large subunit: leuC; 3-isopropylmalate/(R)-2-methylmalate dehydratase small subunit: leuD.
4. D-erythro-3-Methylmalate <=> 2-Oxobutanoate. 2-Oxobutanoate + CO2 + NADH + H+ <=> D-erythro-3-Methylmalate + NAD+ (R00994, EC 1.1.1.85). Catalysed by 3-isopropylmalate dehydrogenase: leuB.

## Reaction sequence 88 (genes listed for only part of it)
1. Putrescine <=> N-Acetylputrescine. Reaction R01156.
2. N-Acetylputrescine <=> N4-Acetylaminobutanal. N-Acetylputrescine + H2O + Oxygen <=> N4-Acetylaminobutanal + Ammonia + Hydrogen peroxide (R04025, EC 1.4.3.4). Catalysed by monoamine oxidase: NH234_27835.
3. N4-Acetylaminobutanal <=> 4-Acetamidobutanoate. N4-Acetylaminobutanal + NAD+ + H2O <=> 4-Acetamidobutanoate + NADH + H+ (R05050, EC 1.2.1.3). Catalysed by aldehyde dehydrogenase (NAD+): NH234_13235, NH234_15045.
4. 4-Acetamidobutanoate <=> 4-Aminobutanoate. Reaction R01987.

## Reaction sequence 89
1. Starch <=> D-Glucose 1-phosphate. Starch + Orthophosphate <=> Amylose + D-Glucose 1-phosphate (R02111, EC 2.4.1.1). Catalysed by glycogen phosphorylase: NH234_02665; 4-alpha-glucanotransferase: malQ (NH234_16350).
2. D-Glucose 1-phosphate <=> D-Glucose 6-phosphate (R08639, EC 5.4.2.2). Catalysed by phosphoglucomutase: pgm; phosphomannomutase / phosphoglucomutase: NH234_21565.

## Reaction sequence 90 (genes listed for only part of it)
1. D-Glucose 1-phosphate <=> CDP-glucose. CTP + D-Glucose 1-phosphate <=> Diphosphate + CDP-glucose (R00956, EC 2.7.7.33). Catalysed by glucose-1-phosphate cytidylyltransferase: rfbF (NH234_08890).
2. CDP-glucose <=> CDP-4-dehydro-6-deoxy-D-glucose. CDP-glucose <=> CDP-4-dehydro-6-deoxy-D-glucose + H2O (R02426, EC 4.2.1.45). Catalysed by CDP-glucose 4,6-dehydratase: rfbG (NH234_08895).
3. CDP-4-dehydro-6-deoxy-D-glucose <=> CDP-4-dehydro-3,6-dideoxy-D-glucose. Reaction R03391 or R03392.
4. CDP-4-dehydro-3,6-dideoxy-D-glucose <=> CDP-abequose. Reaction R08711.

## Further reactions
- 3-Oxopropanoate <=> 3-Hydroxypropanoate. 3-Hydroxypropanoate + NADP+ <=> 3-Oxopropanoate + NADPH + H+ (R09289, EC 1.1.1.-). Catalysed by 3-hydroxy acid dehydrogenase / malonic semialdehyde reductase: NH234_03705.
- 3-Hydroxypropionyl-CoA <=> Propenoyl-CoA. 3-Hydroxypropionyl-CoA <=> Propenoyl-CoA + H2O (R03045, EC 4.2.1.17). Catalysed by enoyl-CoA hydratase: NH234_14675; 3-hydroxyacyl-CoA dehydrogenase / enoyl-CoA hydratase / 3-hydroxybutyryl-CoA epimerase: NH234_10020; 3-hydroxyacyl-CoA dehydrogenase / enoyl-CoA hydratase / 3-hydroxybutyryl-CoA epimerase / enoyl-CoA isomerase: fadB.
- (S)-Methylmalonyl-CoA <=> (R)-Methylmalonyl-CoA. (R)-Methylmalonyl-CoA <=> (S)-Methylmalonyl-CoA (R02765, EC 5.1.99.1). Catalysed by methylmalonyl-CoA/ethylmalonyl-CoA epimerase: NH234_13170.
- OPC8-CoA <=> trans-2-Enoyl-OPC8-CoA. OPC8-CoA + FAD <=> trans-2-Enoyl-OPC8-CoA + FADH2 (R07888, EC 1.3.3.6). Catalysed by acyl-CoA oxidase: NH234_14700.
- 3-Oxo-OPC8-CoA <=> OPC6-CoA. OPC6-CoA + Acetyl-CoA <=> CoA + 3-Oxo-OPC8-CoA (R07891, EC 2.3.1.16). Catalysed by acetyl-CoA acyltransferase: fadA, NH234_21725.
- OPC6-CoA <=> trans-2-Enoyl-OPC6-CoA. OPC6-CoA + FAD <=> trans-2-Enoyl-OPC6-CoA + FADH2 (R07892, EC 1.3.3.6). Catalysed by acyl-CoA oxidase: NH234_14700.
- 3-Oxo-OPC6-CoA <=> OPC4-CoA. OPC4-CoA + Acetyl-CoA <=> CoA + 3-Oxo-OPC6-CoA (R07895, EC 2.3.1.16). Catalysed by acetyl-CoA acyltransferase: fadA, NH234_21725.
- OPC4-CoA <=> trans-2-Enoyl-OPC4-CoA. OPC4-CoA + FAD <=> trans-2-Enoyl-OPC4-CoA + FADH2 (R07896, EC 1.3.3.6). Catalysed by acyl-CoA oxidase: NH234_14700.
- 3-Oxo-OPC4-CoA <=> (+)-7-Isojasmonic acid CoA. (+)-7-Isojasmonic acid CoA + Acetyl-CoA <=> CoA + 3-Oxo-OPC4-CoA (R07899, EC 2.3.1.16). Catalysed by acetyl-CoA acyltransferase: fadA, NH234_21725.
- (R)-3-Hydroxybutanoyl-CoA <=> Crotonoyl-CoA. (R)-3-Hydroxybutanoyl-CoA <=> Crotonoyl-CoA + H2O (R03027, EC 4.2.1.55). Catalysed by 3-hydroxybutyryl-CoA dehydratase: NH234_23010.
- (2S)-Ethylmalonyl-CoA <=> (2R)-Ethylmalonyl-CoA (R09979, EC 5.1.99.1). Catalysed by methylmalonyl-CoA/ethylmalonyl-CoA epimerase: NH234_13170.
- 2-Oxoglutarate <=> L-Glutamate. L-Glutamate + NADP+ + H2O <=> 2-Oxoglutarate + Ammonia + NADPH + H+ (R00248, EC 1.4.1.13, 1.4.1.4). Catalysed by glutamate dehydrogenase (NADP+): gdhA (NH234_25735); glutamate synthase (NADPH) large chain: gltB (NH234_02985); glutamate synthase (NADPH) small chain: NH234_02990.
- D-Erythrose 4-phosphate + Glycerone phosphate <=> Sedoheptulose 1,7-bisphosphate. Sedoheptulose 1,7-bisphosphate <=> Glycerone phosphate + D-Erythrose 4-phosphate (R01829, EC 4.1.2.13). Catalysed by fructose-bisphosphate aldolase, class II: fba.
- trans-Anhydromevalonate 5-phosphate <=> Isopentenyl phosphate. trans-Anhydromevalonate 5-phosphate <=> Isopentenyl phosphate + CO2 (R12895, EC 4.1.1.126). Catalysed by flavin prenyltransferase: NH234_18465, ubiX.
- Phosphoenolpyruvate <=> Pyruvate. ATP + Pyruvate <=> ADP + Phosphoenolpyruvate (R00200, EC 2.7.1.40). Catalysed by pyruvate kinase: pyk (NH234_09285), pyk (NH234_23480).
- 2-Phosphoglycolate <=> Glycolate. 2-Phosphoglycolate + H2O <=> Glycolate + Orthophosphate (R01334, EC 3.1.3.18). Catalysed by phosphoglycolate phosphatase: NH234_01415, NH234_22040, NH234_27020.
- Glycolate + Oxygen <=> Glyoxylate + Hydrogen peroxide (R00475, EC 1.1.3.15). Catalysed by glycolate dehydrogenase FAD-linked subunit: glcD (NH234_12830); glycolate dehydrogenase FAD-binding subunit: glcE (NH234_12825); glycolate dehydrogenase iron-sulfur subunit: glcF (NH234_12820).
- Glyoxylate + L-Glutamate <=> 2-Oxoglutarate + Glycine. Glycine + 2-Oxoglutarate <=> Glyoxylate + L-Glutamate (R00372, EC 2.6.1.-). Catalysed by 2-aminoadipate transaminase: NH234_09885.
- Glyoxylate <=> Glycine. L-Alanine + Glyoxylate <=> Pyruvate + Glycine (R00369, EC 2.6.1.-). Catalysed by 2-aminoadipate transaminase: NH234_09885.
- Hydroxypyruvate <=> D-Glycerate. D-Glycerate + NADP+ <=> Hydroxypyruvate + NADPH + H+ (R01392, EC 1.1.1.79, 1.1.1.81). Catalysed by glyoxylate/hydroxypyruvate/2-ketogluconate reductase: NH234_05720; glyoxylate/hydroxypyruvate reductase: NH234_15025, NH234_20670.
- Uridine <=> alpha-D-Ribose 1-phosphate. Uridine + Orthophosphate <=> Uracil + alpha-D-Ribose 1-phosphate (R01876, EC 2.4.2.2). Catalysed by purine/pyrimidine-nucleoside phosphorylase: NH234_20990.
- D-Ribulose 1-phosphate <=> Glycerone phosphate. D-Ribulose 1-phosphate <=> Glycerone phosphate + Glycolaldehyde (R12696, EC 4.1.2.17). Catalysed by L-fuculose-phosphate aldolase: NH234_07575.
- Demethylmenaquinol <=> Menaquinol. Demethylmenaquinol + S-Adenosyl-L-methionine <=> Menaquinol + S-Adenosyl-L-homocysteine (R09736, EC 2.1.1.163). Catalysed by demethylmenaquinone methyltransferase / 2-methoxy-6-polyprenyl-1,4-benzoquinol methylase: ubiE.
- D-Xylulose <=> D-Xylulose 5-phosphate. ATP + D-Xylulose <=> ADP + D-Xylulose 5-phosphate (R01639, EC 2.7.1.17). Catalysed by xylulokinase: xylB (NH234_15745).
- 5-Carboxy-2-pentenoyl-CoA <=> (3S)-3-Hydroxyadipyl-CoA. 5-Carboxy-2-pentenoyl-CoA + H2O <=> (3S)-3-Hydroxyadipyl-CoA (R06942, EC 4.2.1.17). Catalysed by enoyl-CoA hydratase: NH234_14675; 3-hydroxyacyl-CoA dehydrogenase / enoyl-CoA hydratase / 3-hydroxybutyryl-CoA epimerase: NH234_10020; 3-hydroxyacyl-CoA dehydrogenase / enoyl-CoA hydratase / 3-hydroxybutyryl-CoA epimerase / enoyl-CoA isomerase: fadB.
- (3S)-3-Hydroxyadipyl-CoA <=> 3-Oxoadipyl-CoA. (3S)-3-Hydroxyadipyl-CoA + NAD+ <=> 3-Oxoadipyl-CoA + NADH + H+ (R06941, EC 1.1.1.35). Catalysed by 3-hydroxyacyl-CoA dehydrogenase / enoyl-CoA hydratase / 3-hydroxybutyryl-CoA epimerase: NH234_10020; 3-hydroxyacyl-CoA dehydrogenase / enoyl-CoA hydratase / 3-hydroxybutyryl-CoA epimerase / enoyl-CoA isomerase: fadB.
- 3-Oxoadipyl-CoA <=> Succinyl-CoA. Succinyl-CoA + Acetyl-CoA <=> CoA + 3-Oxoadipyl-CoA (R00829, EC 2.3.1.16). Catalysed by acetyl-CoA acyltransferase: fadA, NH234_21725.
- Coproporphyrin III <=> Fe-coproporphyrin III. Fe-coproporphyrin III + 2 H+ <=> Coproporphyrin III + Fe2+ (R11329, EC 4.99.1.9). Catalysed by protoporphyrin/coproporphyrin ferrochelatase: hemH.
- L-Galactose <=> L-Galactono-1,4-lactone. L-Galactose + NAD+ <=> L-Galactono-1,4-lactone + NADH + H+ (R07675, EC 1.1.1.122). Catalysed by D-threo-aldose 1-dehydrogenase: NH234_18770.
- Oxaloacetate <=> L-Aspartate. L-Aspartate + 2-Oxoglutarate <=> Oxaloacetate + L-Glutamate (R00355, EC 2.6.1.1). Catalysed by aspartate aminotransferase: NH234_08820.
- Pyruvate <=> L-Alanine. L-Alanine + 2-Oxoglutarate <=> Pyruvate + L-Glutamate (R00258, EC 2.6.1.2). Catalysed by alanine-synthesizing transaminase: NH234_21145.
- (6Z,9Z,12Z,15Z,18Z,21Z)-Tetracosahexaenoyl-CoA => (2E,6Z,9Z,12Z,15Z,18Z,21Z)-Tetracosaheptaenoyl-CoA. (6Z,9Z,12Z,15Z,18Z,21Z)-Tetracosahexaenoyl-CoA + Oxygen <=> (2E,6Z,9Z,12Z,15Z,18Z,21Z)-Tetracosaheptaenoyl-CoA + Hydrogen peroxide (R07934, EC 1.3.3.6). Catalysed by acyl-CoA oxidase: NH234_14700.
- (6Z,9Z,12Z,15Z,18Z)-Tetracosapentaenoyl-CoA => (2E,6Z,9Z,12Z,15Z,18Z)-Tetracosahexaenoyl-CoA. (6Z,9Z,12Z,15Z,18Z)-Tetracosapentaenoyl-CoA + Oxygen <=> (2E,6Z,9Z,12Z,15Z,18Z)-Tetracosahexaenoyl-CoA + Hydrogen peroxide (R07950, EC 1.3.3.6). Catalysed by acyl-CoA oxidase: NH234_14700.
- N-Acetyl-L-citrulline <=> L-Citrulline. N-Acetyl-L-citrulline + H2O <=> Acetate + L-Citrulline (R09107, EC 3.5.1.16). Catalysed by acetylornithine deacetylase: argE.
- Indoleglycerol phosphate <=> Indole. Indoleglycerol phosphate <=> Indole + D-Glyceraldehyde 3-phosphate (R02340, EC 4.2.1.20). Catalysed by tryptophan synthase alpha chain: trpA; tryptophan synthase beta chain: trpB.
- Pantetheine 4'-phosphate <=> Dephospho-CoA. ATP + Pantetheine 4'-phosphate <=> Diphosphate + Dephospho-CoA (R03035, EC 2.7.7.3). Catalysed by pantetheine-phosphate adenylyltransferase: coaD (NH234_28145).
- 3-Dehydroquinate <=> 3-Dehydroshikimate. 3-Dehydroquinate <=> 3-Dehydroshikimate + H2O (R03084, EC 4.2.1.10). Catalysed by 3-dehydroquinate dehydratase II: aroQ (NH234_04020), aroQ (NH234_25875).
- Shikimate <=> Shikimate 3-phosphate. ATP + Shikimate <=> ADP + Shikimate 3-phosphate (R02412, EC 2.7.1.71). Catalysed by shikimate kinase: aroK (NH234_02970).
- 5-O-(1-Carboxyvinyl)-3-phosphoshikimate <=> Chorismate. 5-O-(1-Carboxyvinyl)-3-phosphoshikimate <=> Chorismate + Orthophosphate (R01714, EC 4.2.3.5). Catalysed by chorismate synthase: aroC (NH234_09930).
- Acetyl phosphate <=> Acetyl-CoA. Acetyl-CoA + Orthophosphate <=> CoA + Acetyl phosphate (R00230, EC 2.3.1.8). Catalysed by phosphate acetyltransferase: pta (NH234_05440).
- Acetate <=> Acetyl-CoA. ATP + Acetate + CoA <=> AMP + Diphosphate + Acetyl-CoA (R00235, EC 6.2.1.1). Catalysed by acetyl-CoA synthetase: NH234_14655, acs (NH234_22695), acs (NH234_25415).
- 5,10-Methylenetetrahydrofolate <=> 5-Methyltetrahydrofolate. 5-Methyltetrahydrofolate + NAD+ <=> 5,10-Methylenetetrahydrofolate + NADH + H+ (R07168, EC 1.5.1.54). Catalysed by methylenetetrahydrofolate reductase (NADH): metF (NH234_27810).
- 5-Aminopentanal <=> 5-Aminopentanoate. 5-Aminopentanal + NAD+ + H2O <=> 5-Aminopentanoate + NADH + H+ (R12215, EC 1.2.1.19). Catalysed by aminobutyraldehyde dehydrogenase: NH234_06225, NH234_06250.
- Thiamin monophosphate <=> Thiamine. Thiamin monophosphate + H2O <=> Thiamine + Orthophosphate (R02135, EC 3.1.3.100). Catalysed by ribosome biogenesis GTPase / thiamine phosphate phosphatase: rsgA (NH234_03480).
- UDP-N-acetyl-alpha-D-glucosamine <=> UDP-2-acetamido-2,6-dideoxy-beta-L-arabino-hexos-4-ulose. UDP-N-acetyl-alpha-D-glucosamine <=> UDP-2-acetamido-2,6-dideoxy-beta-L-arabino-hexos-4-ulose + H2O (R09697, EC 4.2.1.115). Catalysed by UDP-N-acetylglucosamine 4,6-dehydratase: pseB (NH234_08930).
- 2-trans,6-trans-Farnesal <=> Farnesoic acid. 2-trans,6-trans-Farnesal + NAD+ + H2O <=> Farnesoic acid + NADH + H+ (R08146, EC 1.2.1.3). Catalysed by aldehyde dehydrogenase (NAD+): NH234_13235, NH234_15045.
- L-Threonine <=> 2-Oxobutanoate. L-Threonine <=> 2-Oxobutanoate + Ammonia (R00996, EC 4.3.1.19). Catalysed by threonine dehydratase: NH234_12850, ilvA; L-serine/L-threonine ammonia-lyase: NH234_18780.
- L-Cystathionine <=> L-Cysteine. L-Cystathionine + H2O <=> L-Cysteine + Ammonia + 2-Oxobutanoate (R01001, EC 4.4.1.1). Catalysed by cystathionine gamma-lyase: NH234_17570.
- 7,8-Dihydroneopterin 3'-triphosphate <=> 6-Pyruvoyltetrahydropterin. 7,8-Dihydroneopterin 3'-triphosphate <=> 6-Pyruvoyltetrahydropterin + Triphosphate (R04286, EC 4.2.3.12). Catalysed by 6-pyruvoyltetrahydropterin/6-carboxytetrahydropterin synthase: queD.
- Ammonia <=> L-Glutamine. ATP + L-Glutamate + Ammonia <=> ADP + Orthophosphate + L-Glutamine (R00253, EC 6.3.1.2). Catalysed by glutamine synthetase: glnA (NH234_02645), NH234_12040, NH234_12335, NH234_12420, NH234_14865, NH234_22530, NH234_28440, NH234_28450.
- L-Aspartate 4-semialdehyde <=> L-2,4-Diaminobutanoate. L-Glutamate + L-Aspartate 4-semialdehyde <=> 2-Oxoglutarate + L-2,4-Diaminobutanoate (R06977, EC 2.6.1.76). Catalysed by diaminobutyrate-2-oxoglutarate transaminase: NH234_20880.
- Propanoyl-CoA <=> Propenoyl-CoA. Electron-transferring flavoprotein + Propanoyl-CoA <=> Reduced electron-transferring flavoprotein + Propenoyl-CoA (R04432, EC 1.3.8.1). Catalysed by butyryl-CoA dehydrogenase: NH234_14670.
- Propanoyl-CoA <=> Propenoyl-CoA. Propanoyl-CoA + Oxygen <=> Propenoyl-CoA + Hydrogen peroxide (R12356, EC 1.3.3.6). Catalysed by acyl-CoA oxidase: NH234_14700.

The pathway described above: Metabolic pathways - Pseudomonas sp. Stari2
KEGG pathway psdt01100
